Path2Models BMID000000140438: Phosphonate and phosphinate metabolism
Organism: Paenibacillus polymyxa (strain SC2)
4 reactions and 5 genes.
The model assigns no subsystems; reactions are grouped by the KEGG pathway of their KEGG reaction, so a group may be only a fragment of its pathway. Arrows are two-way because the pipeline did not curate directions.

reaction | equation | compartment | EC | gene rule | PMID
Phosphonoacetate phosphonohydrolase | H2O + hydrogen phosphonatoacetate(2-) <=> H(+) + acetate + phosphate | intracellular | 3.11.1.2 | PPSC2_c5343 | -
2-Phosphonoacetaldehyde phosphonohydrolase | H2O + phosphonoacetaldehyde <=> H(+) + acetaldehyde + phosphate | intracellular | 3.11.1.1 | PPSC2_c0509 or MetaCyc_GBY1_577_MONOMER | -
acetyl-CoA:demethylphosphinothricin N-acetyltransferase | H(+) + CoA + N-acetyl demethylphosphinothricin <=> acetyl-CoA(4-) + demethyl-phosphinothricin | intracellular | 2.3.1.- | PPSC2_c1394 | -
alpha-D-Ribose-1,2-cyclic-phosphate-5-phosphate + H2O <=> D-Ribose 1,5-bisphosphate | kegg_C20440 + H2O <=> alpha-D-ribose 1,5-bisphosphate | intracellular | 3.1.4.55 | PPSC2_c1370 | -